Organism: Homo sapiens
Category: Metabolite Pathway / Metabolic

Reactions:
1. NADH + Dihydroxyacetone phosphate + Hydrogen Ion => NAD + Glycerol 3-phosphate; enzyme: Glycerol-3-phosphate dehydrogenase [NAD(+)], cytoplasmic (GPD1)
2. Pentadecanoyl-CoA + Glycerol 3-phosphate => Coenzyme A + LPA(15:0/0:0); enzyme: Glycerol-3-phosphate acyltransferase 1, mitochondrial (GPAM)
3. Dihomo-gamma-Linolenoyl-CoA + LPA(15:0/0:0) => Coenzyme A + PA(15:0/20:3(8Z,11Z,14Z)); enzyme: 1-acyl-sn-glycerol-3-phosphate acyltransferase alpha (AGPAT1)
4. PA(15:0/20:3(8Z,11Z,14Z)) + Water => DG(15:0/20:3(8Z,11Z,14Z)/0:0) + Phosphate; enzyme: Phosphatidate phosphatase LPIN1 (LPIN1)
5. DG(15:0/20:3(8Z,11Z,14Z)/0:0) + Palmitoleyl-CoA => Coenzyme A + TG(15:0/20:3(8Z,11Z,14Z)/16:1(9Z)); enzyme: Diacylglycerol O-acyltransferase 1 (DGAT1)

Linked pathways:
Glycolysis via Dihydroxyacetone phosphate

Proteins:
Glycerol-3-phosphate acyltransferase 1, mitochondrial (GPAM, Q9HCL2); Glycerol-3-phosphate dehydrogenase [NAD(+)], cytoplasmic (GPD1, P21695); 1-acyl-sn-glycerol-3-phosphate acyltransferase alpha (AGPAT1, Q99943); Diacylglycerol O-acyltransferase 1 (DGAT1, O75907); Phosphatidate phosphatase LPIN1 (LPIN1, Q14693)

Metabolites:
Coenzyme A; DG(15:0/20:3(8Z,11Z,14Z)/0:0); Dihomo-gamma-Linolenoyl-CoA; Dihydroxyacetone phosphate; Glycerol 3-phosphate; Hydrogen Ion; LPA(15:0/0:0); NAD; NADH; PA(15:0/20:3(8Z,11Z,14Z)); Palmitoleyl-CoA; Pentadecanoyl-CoA; Phosphate; TG(15:0/20:3(8Z,11Z,14Z)/16:1(9Z)); Water

Description:
A triglyceride (TG, triacylglycerol, TAG, or triacylglyceride) is an ester derived from glycerol and three fatty acids. Triglycerides are the main constituents of body fat in humans and other animals, as well as vegetable fat. They are also present in the blood to enable the bidirectional transference of adipose fat and blood glucose from the liver, and are a major component of human skin oils. (Wikipedia) De novo biosynthesis of triglycerides is also known as the phosphatidic acid pathway, and it is mainly associated with the liver and adipose tissue. All membrane-localized enzymes are coloured dark green in the image. First, dihydroxyacetone phosphate (or glycerone phosphate) from glycolysis is used by the cytosolic enzyme glycerol-3-phosphate dehydrogenase [NAD(+)] to synthesize sn-glycerol 3-phosphate. Second, the mitochondrial outer membrane enzyme glycerol-3-phosphate acyltransferase esterifies an acyl-group to the sn-1 position of sn-glycerol 3-phosphate to form 1-acyl-sn-glycerol 3-phosphate (lysophosphatidic acid or LPA). The next three steps are localized to the endoplasmic reticulum membrane. The enzyme 1-acyl-sn-glycerol-3-phosphate acyltransferase converts LPA into phosphatidic acid (1,2-diacyl-sn-glycerol 3-phosphate) by esterifying an acyl-group to the sn-2 position of the glycerol backbone. Next, magnesium-dependent phosphatidate phosphatase catalyzes the conversion of phosphatidic acid into diacylglycerol. Last, the enzyme diacylglycerol O-acyltransferase synthesizes triacylglycerol from diacylglycerol and a fatty acyl-CoA.

References:
PMID 18238778, PMID 21873652, PMID 16214399, PMID 8944226, PMID 24549054, PMID 7772607, PMID 14702039, PMID 17974005

Pathway: De Novo Triacylglycerol Biosynthesis TG(15:0/20:3(8Z,11Z,14Z)/16:1(9Z)) (SMP0032680, PW033580)